Transport, extracellular in Streptococcus agalactiae LMG 15095 (part 1 of 3)
Subsystem of AGORA2 Streptococcus agalactiae LMG 15095, a genome-scale metabolic model of Streptococcus agalactiae LMG 15095, version 2.01. It holds 460 reactions and 129 genes.

1. Glucuronate transport in via proton symport (in),1-hydroxy S-ibuprofen-glucuronide (1HIBUPGLU_St2)
   1-hydroxy S-ibuprofen-glucuronide [extracellular space] + H+ [extracellular space] => 1-hydroxy S-ibuprofen-glucuronide [cytosol] + H+ [cytosol]

2. beta-glucuronidase reaction product export,1-hydroxy S-ibuprofen (1HIBUP_Ste)
   1-hydroxy S-ibuprofen [cytosol] => 1-hydroxy S-ibuprofen [extracellular space]

3. Glucuronate transport in via proton symport 1-OH-midazolam-glucuronide (1HMDGLUCt2)
   1-OH-midazolam-glucuronide [extracellular space] + H+ [extracellular space] => 1-OH-midazolam-glucuronide [cytosol] + H+ [cytosol]

4. beta-glucuronidase reaction product export 1-OH-midazolam (1OHMDZte)
   1-OH-midazolam [cytosol] => 1-OH-midazolam [extracellular space]

5. Glucuronate transport in via proton symport 2-hydroxy-atorvastatin-acyl-glucuronide (2HATVACIDGLUCt2)
   2-hydroxy-atorvastatin-acyl-glucuronide [extracellular space] + H+ [extracellular space] => 2-hydroxy-atorvastatin-acyl-glucuronide [cytosol] + H+ [cytosol]

6. beta-glucuronidase reaction product export 2-hydroxy-atorvastatin-acid / ortho-hydroxy-atorvastatin acid (2HATVACIDte)
   2-hydroxy-atorvastatin-acid / ortho-hydroxy-atorvastatin acid [cytosol] => 2-hydroxy-atorvastatin-acid / ortho-hydroxy-atorvastatin acid [extracellular space]

7. Glucuronate transport in via proton symport 2-hydroxy-atorvastatin-lactone-glucuronide (2HATVLACGLUCt2)
   2-hydroxy-atorvastatin-lactone-glucuronide [extracellular space] + H+ [extracellular space] => 2-hydroxy-atorvastatin-lactone-glucuronide [cytosol] + H+ [cytosol]

8. beta-glucuronidase reaction product export 2-hydroxy-atorvastatin-lactone / ortho-hydroxy-atorvastatin lactone (2HATVLACte)
   2-hydroxy-atorvastatin-lactone / ortho-hydroxy-atorvastatin lactone [cytosol] => 2-hydroxy-atorvastatin-lactone / ortho-hydroxy-atorvastatin lactone [extracellular space]

9. Glucuronate transport in via proton symport (in),2-hydroxy S-ibuprofen-glucuronide (2HIBUPGLU_St2)
   2-hydroxy S-ibuprofen-glucuronide [extracellular space] + H+ [extracellular space] => 2-hydroxy S-ibuprofen-glucuronide [cytosol] + H+ [cytosol]

10. beta-glucuronidase reaction product export,2-hydroxy-S-ibuprofen (2HIBUP_Ste)
   2-hydroxy-S-ibuprofen [cytosol] => 2-hydroxy-S-ibuprofen [extracellular space]

11. Glucuronate transport in via proton symport 2-Hydroxy Carbamazepine Glucuronide (2OH_CBZ_GLCt2)
   2-Hydroxy Carbamazepine Glucuronide [extracellular space] + H+ [extracellular space] => 2-Hydroxy Carbamazepine Glucuronide [cytosol] + H+ [cytosol]

12. beta-glucuronidase reaction product export 2-Hydroxycarbamazepine (2OH_CBZte)
   2-Hydroxycarbamazepine [cytosol] => 2-Hydroxycarbamazepine [extracellular space]

13. Glucuronate transport in via proton symport 2-Hydroxymetronidazole Glucuronide (2OH_MTZ_GLCt2)
   2-Hydroxymetronidazole Glucuronide [extracellular space] + H+ [extracellular space] => 2-Hydroxymetronidazole Glucuronide [cytosol] + H+ [cytosol]

14. beta-glucuronidase reaction product export 2-Hydroxymetronidazole (2OH_MTZte)
   2-Hydroxymetronidazole [cytosol] => 2-Hydroxymetronidazole [extracellular space]

15. Glucuronate transport in via proton symport (in),3-hydroxy S-ibuprofen-glucuronide (3HIBUPGLU_St2)
   3-hydroxy S-ibuprofen-glucuronide [extracellular space] + H+ [extracellular space] => 3-hydroxy S-ibuprofen-glucuronide [cytosol] + H+ [cytosol]

16. beta-glucuronidase reaction product export,3-hydroxy S-ibuprofen (3HIBUP_Ste)
   3-hydroxy S-ibuprofen [cytosol] => 3-hydroxy S-ibuprofen [extracellular space]

17. beta-glucuronidase reaction product export 3-methoxy-acetaminophen (3MEACMPte)
   3-methoxy-acetaminophen [cytosol] => 3-methoxy-acetaminophen [extracellular space]

18. Glucuronate transport in via proton symport 3-Hydroxy Carbamazepine Glucuronide (3OH_CBZ_GLCt2)
   3-Hydroxy Carbamazepine Glucuronide [extracellular space] + H+ [extracellular space] => 3-Hydroxy Carbamazepine Glucuronide [cytosol] + H+ [cytosol]

19. beta-glucuronidase reaction product export 3-Hydroxycarbamazepine (3OH_CBZte)
   3-Hydroxycarbamazepine [cytosol] => 3-Hydroxycarbamazepine [extracellular space]

20. Glucuronate transport in via proton symport 3-Hydroxydesloratadine Glucuronide (3OH_DLOR_GLCt2)
   3-Hydroxydesloratadine Glucuronide [extracellular space] + H+ [extracellular space] => 3-Hydroxydesloratadine Glucuronide [cytosol] + H+ [cytosol]

21. beta-glucuronidase reaction product export 3-Hydroxydesloratadine (3OH_DLORte)
   3-Hydroxydesloratadine [cytosol] => 3-Hydroxydesloratadine [extracellular space]

22. Glucuronate transport in via proton symport 3-Hydroxy N-Desethylamiodarone Glucuronide (3-Hydroxy_MDEA_Glc) (M15) (3OH_MDEA_GLCt2)
   3-Hydroxy N-Desethylamiodarone Glucuronide (3-Hydroxy_MDEA_Glc) (M15) [extracellular space] + H+ [extracellular space] => 3-Hydroxy N-Desethylamiodarone Glucuronide (3-Hydroxy_MDEA_Glc) (M15) [cytosol] + H+ [cytosol]

23. beta-glucuronidase reaction product export 3-Hydroxy N-Desethylamiodarone (3-Hydroxy_MDEA) (M8) (3OH_MDEAte)
   3-Hydroxy N-Desethylamiodarone (3-Hydroxy_MDEA) (M8) [cytosol] => 3-Hydroxy N-Desethylamiodarone (3-Hydroxy_MDEA) (M8) [extracellular space]

24. Glucuronate transport in via proton symport 3-Hydroxymorphinan O-Glucuronide (3OH_MXN_GLCt2)
   3-Hydroxymorphinan O-Glucuronide [extracellular space] + H+ [extracellular space] => 3-Hydroxymorphinan O-Glucuronide [cytosol] + H+ [cytosol]

25. beta-glucuronidase reaction product export 3-Hydroxymorphinan (3OH_MXNte)
   3-Hydroxymorphinan [cytosol] => 3-Hydroxymorphinan [extracellular space]

26. Glucuronate transport in via proton symport 4-Dehydroxytempol 1-O-Glucuronide (4DH_TPNO_1GLCt2)
   4-Dehydroxytempol 1-O-Glucuronide [extracellular space] + H+ [extracellular space] => 4-Dehydroxytempol 1-O-Glucuronide [cytosol] + H+ [cytosol]

27. beta-glucuronidase reaction product export 4-Dehydroxytempol (4DH_TPNOte)
   4-Dehydroxytempol [cytosol] => 4-Dehydroxytempol [extracellular space]

28. Glucuronate transport in via proton symport 4-OH-midazolam-glucuronide (4HMDGLUCt2)
   4-OH-midazolam-glucuronide [extracellular space] + H+ [extracellular space] => 4-OH-midazolam-glucuronide [cytosol] + H+ [cytosol]

29. beta-glucuronidase reaction product export 4-OH-midazolam (4OHMDZte)
   4-OH-midazolam [cytosol] => 4-OH-midazolam [extracellular space]

30. Glucuronate transport in via proton symport 4-Hydroxydiclofenac Glucuronide (4OH_DCF_GLCt2)
   4-Hydroxydiclofenac Glucuronide [extracellular space] + H+ [extracellular space] => 4-Hydroxydiclofenac Glucuronide [cytosol] + H+ [cytosol]

31. beta-glucuronidase reaction product export 4-Hydroxydiclofenac (4OH_DCFte)
   4-Hydroxydiclofenac [cytosol] => 4-Hydroxydiclofenac [extracellular space]

32. Glucuronate transport in via proton symport 4-Hydroxybenzyl Ketoprofen Glucuronide (4OH_KP_GLCt2)
   4-Hydroxybenzyl Ketoprofen Glucuronide [extracellular space] + H+ [extracellular space] => 4-Hydroxybenzyl Ketoprofen Glucuronide [cytosol] + H+ [cytosol]

33. beta-glucuronidase reaction product export 4-Hydroxybenzyl Ketoprofen (4OH_KPte)
   4-Hydroxybenzyl Ketoprofen [cytosol] => 4-Hydroxybenzyl Ketoprofen [extracellular space]

34. Glucuronate transport in via proton symport 4-Hydroxy Levamisole Glucuronide (4OH_LEVOLE_GLCt2)
   4-Hydroxy Levamisole Glucuronide [extracellular space] + H+ [extracellular space] => 4-Hydroxy Levamisole Glucuronide [cytosol] + H+ [cytosol]

35. beta-glucuronidase reaction product export 4-Hydroxy Levamisole (M1) (4OH_LEVOLEte)
   4-Hydroxy Levamisole (M1) [cytosol] => 4-Hydroxy Levamisole (M1) [extracellular space]

36. Glucuronate transport in via proton symport 4-Hydroxymethamphetamine Glucuronide (4OH_METH_GLCt2)
   4-Hydroxymethamphetamine Glucuronide [extracellular space] + H+ [extracellular space] => 4-Hydroxymethamphetamine Glucuronide [cytosol] + H+ [cytosol]

37. beta-glucuronidase reaction product export 4-Hydroxymethamphetamine (4OH_METHte)
   4-Hydroxymethamphetamine [cytosol] => 4-Hydroxymethamphetamine [extracellular space]

38. Glucuronate transport in via proton symport 4-Hydroxypropranolol Glucuronide (4OH_PROPL_GLCt2)
   4-Hydroxypropranolol Glucuronide [extracellular space] + H+ [extracellular space] => 4-Hydroxypropranolol Glucuronide [cytosol] + H+ [cytosol]

39. beta-glucuronidase reaction product export 4-Hydroxypropanolol (4OH_PROPLte)
   4-Hydroxypropanolol [cytosol] => 4-Hydroxypropanolol [extracellular space]

40. Glucuronate transport in via proton symport 4-Hydroxy Triazolam Glucuronide (4OH_TRZ_GLCt2)
   4-Hydroxy Triazolam Glucuronide [extracellular space] + H+ [extracellular space] => 4-Hydroxy Triazolam Glucuronide [cytosol] + H+ [cytosol]

41. beta-glucuronidase reaction product export 4-Hydroxytriazolam (4OH_TRZte)
   4-Hydroxytriazolam [cytosol] => 4-Hydroxytriazolam [extracellular space]

42. Glucuronate transport in via proton symport 4-Hydroxyvoriconazole Glucuronide (4OH_VCZ_GLCt2)
   4-Hydroxyvoriconazole Glucuronide [extracellular space] + H+ [extracellular space] => 4-Hydroxyvoriconazole Glucuronide [cytosol] + H+ [cytosol]

43. beta-glucuronidase reaction product export 4-Hydroxyvoriconazole (4OH_VCZte)
   4-Hydroxyvoriconazole [cytosol] => 4-Hydroxyvoriconazole [extracellular space]

44. Glucuronate transport in via proton symport 5-hydroxy-fluvastatin-glucuronide (5OHFVSGLUt2)
   5-hydroxy-fluvastatin-glucuronide [extracellular space] + H+ [extracellular space] => 5-hydroxy-fluvastatin-glucuronide [cytosol] + H+ [cytosol]

45. beta-glucuronidase reaction product export 5-hydroxy-fluvastatin (5OHFVSte)
   5-hydroxy-fluvastatin [cytosol] => 5-hydroxy-fluvastatin [extracellular space]

46. Glucuronate transport in via proton symport 5-Hydroxy-Sulfapyridine-O-Glucuronide (5OH_SULFP_GLCt2)
   5-Hydroxy-Sulfapyridine-O-Glucuronide [extracellular space] + H+ [extracellular space] => 5-Hydroxy-Sulfapyridine-O-Glucuronide [cytosol] + H+ [cytosol]

47. beta-glucuronidase reaction product export 5-Hydroxy-Sulfapyridine (5OH_SULFPte)
   5-Hydroxy-Sulfapyridine [cytosol] => 5-Hydroxy-Sulfapyridine [extracellular space]

48. Glucuronate transport in via proton symport 6-beta-OH-gliclazide-glucuronide (6BHGLZGLCt2)
   6-beta-OH-gliclazide-glucuronide [extracellular space] + H+ [extracellular space] => 6-beta-OH-gliclazide-glucuronide [cytosol] + H+ [cytosol]

49. beta-glucuronidase reaction product export 6-beta-OH-gliclazide (6BHGLZte)
   6-beta-OH-gliclazide [cytosol] => 6-beta-OH-gliclazide [extracellular space]

50. Glucuronate transport in via proton symport 6-hydroxy-fluvastatin-glucuronide (6OHFVSGLUt2)
   6-hydroxy-fluvastatin-glucuronide [extracellular space] + H+ [extracellular space] => 6-hydroxy-fluvastatin-glucuronide [cytosol] + H+ [cytosol]

51. beta-glucuronidase reaction product export 6-hydroxy-fluvastatin (6OHFVSte)
   6-hydroxy-fluvastatin [cytosol] => 6-hydroxy-fluvastatin [extracellular space]

52. Glucuronate transport in via proton symport (in),7-beta-OH-gliclazide-glucuronide (7BHGLZGLCt2)
   7-beta-OH-gliclazide-glucuronide [extracellular space] + H+ [extracellular space] => 7-beta-OH-gliclazide-glucuronide [cytosol] + H+ [cytosol]

53. beta-glucuronidase reaction product export,7-beta-OH-gliclazide (7BHGLZte)
   7-beta-OH-gliclazide [cytosol] => 7-beta-OH-gliclazide [extracellular space]

54. Glucuronate transport in via proton symport 7-hydroxy-Efavirenz Glucuronide (7OH_EFV_GLCt2)
   7-hydroxy-Efavirenz Glucuronide [extracellular space] + H+ [extracellular space] => 7-hydroxy-Efavirenz Glucuronide [cytosol] + H+ [cytosol]

55. beta-glucuronidase reaction product export 7-hydroxy-Efavirenz (7OH_EFVte)
   7-hydroxy-Efavirenz [cytosol] => 7-hydroxy-Efavirenz [extracellular space]

56. Glucuronate transport in via proton symport 8 14-Dihydroxyefavirenz Glucuronide (814DIOH_EFV_GLCt2)
   8,14-Dihydroxyefavirenz Glucuronide [extracellular space] + H+ [extracellular space] => 8,14-Dihydroxyefavirenz Glucuronide [cytosol] + H+ [cytosol]

57. beta-glucuronidase reaction product export 8 14-Dihydroxyefavirenz (814DIOH_EFVte)
   8,14-Dihydroxyefavirenz [cytosol] => 8,14-Dihydroxyefavirenz [extracellular space]

58. Glucuronate transport in via proton symport 8-hydroxy-Efavirenz Glucuronide (8OH_EFV_GLCt2)
   8-hydroxy-Efavirenz Glucuronide [extracellular space] + H+ [extracellular space] => 8-hydroxy-Efavirenz Glucuronide [cytosol] + H+ [cytosol]

59. beta-glucuronidase reaction product export 8-hydroxy-Efavirenz (8OH_EFVte)
   8-hydroxy-Efavirenz [cytosol] => 8-hydroxy-Efavirenz [extracellular space]

60. Acetaldehyde Reversible Transport (ACALDt)
   Acetaldehyde [extracellular space] <=> Acetaldehyde [cytosol]
   MetaNetX MNXR95212

61. N-acetylglucosamine transport via proton symport irreversible (ACGAMt2)
   N-acetyl-D-glucosamine [extracellular space] + H+ [extracellular space] => N-acetyl-D-glucosamine [cytosol] + H+ [cytosol]

62. N-Acetyl-D-glucosamine transport via PEP:Pyr PTS (ACGApts), EC 2.7.1.69
   N-acetyl-D-glucosamine [extracellular space] + Phosphoenolpyruvate [cytosol] => N-acetyl-D-glucosamine 6-phosphate(2-) [cytosol] + Pyruvate [cytosol]
   Genes: SAG0091_RS118200 and unknown genes
   MetaNetX MNXR81468

63. Glucuronate transport in via proton symport Acetaminophen glucuronide (ACMPGLUt2)
   Acetaminophen glucuronide [extracellular space] + H+ [extracellular space] => Acetaminophen glucuronide [cytosol] + H+ [cytosol]

64. Glucuronate transport in via proton symport Acetaminophen Glucuronide (ACMP_GLCt2)
   Acetaminophen Glucuronide [extracellular space] + H+ [extracellular space] => Acetaminophen Glucuronide [cytosol] + H+ [cytosol]

65. beta-glucuronidase reaction product export Acetaminophen (ACMPte)
   acetaminophen/ paracetamol [cytosol] => acetaminophen/ paracetamol [extracellular space]

66. N-acetylneuraminic acid uptake via ABC transporter (ACNAMabc)
   N-acetylneuraminate [extracellular space] + ATP [cytosol] + H2O [cytosol] => N-acetylneuraminate [cytosol] + ADP [cytosol] + H+ [cytosol] + phosphate [cytosol]

67. R acetoin diffusion (ACTNdiff)
   (R)-Acetoin [extracellular space] <=> (R)-Acetoin [cytosol]

68. Glucuronate transport in via proton symport Acetyl 4-Aminobenzoylglycine Glucuronide (AC_AMN_B_GLY_GLCt2)
   Acetyl 4-Aminobenzoylglycine Glucuronide [extracellular space] + H+ [extracellular space] => Acetyl 4-Aminobenzoylglycine Glucuronide [cytosol] + H+ [cytosol]

69. beta-glucuronidase reaction product export Acetyl 4-Aminobenzoylglycine (AC_AMN_B_GLYte)
   Acetyl 4-Aminobenzoylglycine [cytosol] => Acetyl 4-Aminobenzoylglycine [extracellular space]

70. acetate transporter (ACtr)
   Acetate [extracellular space] <=> Acetate [cytosol]

71. Adenosylcobalamin transport via ABC system (ADOCBLabc)
   Adenosylcobalamin [extracellular space] + ATP [cytosol] + H2O [cytosol] => Adenosylcobalamin [cytosol] + ADP [cytosol] + H+ [cytosol] + phosphate [cytosol]
   Genes: 1154824.3.430_58.peg
   MetaNetX MNXR79875

72. L-alanyl-L-aspartate transport via ABC system (ALAASPabc)
   L-alanyl-L-aspartate [extracellular space] + ATP [cytosol] + H2O [cytosol] => ADP [cytosol] + L-alanyl-L-aspartate [cytosol] + H+ [cytosol] + phosphate [cytosol]
   Genes: SAG0091_RS113140 or (SAG0091_RS113130 or SAG0091_RS115105) or (SAG0091_RS113135 or SAG0091_RS115110) or (SAG0091_RS113120 or SAG0091_RS116845)
   MetaNetX MNXR66728

73. L-alanyl-L-glutamine transport via ABC system (ALAGLNabc)
   L-alanyl-L-glutamine [extracellular space] + ATP [cytosol] + H2O [cytosol] => ADP [cytosol] + L-alanyl-L-glutamine [cytosol] + H+ [cytosol] + phosphate [cytosol]
   Genes: SAG0091_RS113140 or (SAG0091_RS113130 or SAG0091_RS115105) or (SAG0091_RS113135 or SAG0091_RS115110) or (SAG0091_RS113120 or SAG0091_RS116845)
   MetaNetX MNXR66733

74. L-alanyl-L-glutamate transport via ABC system (ALAGLUabc)
   L-alanyl-L-glutamate [extracellular space] + ATP [cytosol] + H2O [cytosol] => ADP [cytosol] + L-alanyl-L-glutamate [cytosol] + H+ [cytosol] + phosphate [cytosol]
   Genes: SAG0091_RS113140 or (SAG0091_RS113130 or SAG0091_RS115105) or (SAG0091_RS115110 or SAG0091_RS113135) or (SAG0091_RS116845 or SAG0091_RS113120)
   MetaNetX MNXR27782

75. L-alanylglycine transport via ABC system (ALAGLYabc)
   L-alanylglycine [extracellular space] + ATP [cytosol] + H2O [cytosol] => ADP [cytosol] + L-alanylglycine [cytosol] + H+ [cytosol] + phosphate [cytosol]
   Genes: SAG0091_RS113140 or (SAG0091_RS113130 or SAG0091_RS115105) or (SAG0091_RS115110 or SAG0091_RS113135) or (SAG0091_RS113120 or SAG0091_RS116845)
   MetaNetX MNXR66734

76. L-alanyl-L-histidine transport via ABC system (ALAHISabc)
   L-alanyl-L-histidine [extracellular space] + ATP [cytosol] + H2O [cytosol] => ADP [cytosol] + L-alanyl-L-histidine [cytosol] + H+ [cytosol] + phosphate [cytosol]
   Genes: SAG0091_RS113140 or (SAG0091_RS115105 or SAG0091_RS113130) or (SAG0091_RS115110 or SAG0091_RS113135) or (SAG0091_RS116845 or SAG0091_RS113120)
   MetaNetX MNXR66735

77. L-alanyl-L-leucine transport via ABC system (ALALEUabc)
   L-alanyl-L-leucine [extracellular space] + ATP [cytosol] + H2O [cytosol] => ADP [cytosol] + L-alanyl-L-leucine [cytosol] + H+ [cytosol] + phosphate [cytosol]
   Genes: SAG0091_RS113140 or (SAG0091_RS115105 or SAG0091_RS113130) or (SAG0091_RS113135 or SAG0091_RS115110) or (SAG0091_RS116845 or SAG0091_RS113120)
   MetaNetX MNXR66736

78. L-alanyl-L-threonine transport via ABC system (ALATHRabc)
   L-alanyl-L-threonine [extracellular space] + ATP [cytosol] + H2O [cytosol] => ADP [cytosol] + L-alanyl-L-threonine [cytosol] + H+ [cytosol] + phosphate [cytosol]
   Genes: SAG0091_RS113140 or (SAG0091_RS115105 or SAG0091_RS113130) or (SAG0091_RS113135 or SAG0091_RS115110) or (SAG0091_RS113120 or SAG0091_RS116845)
   MetaNetX MNXR79909

79. L-Alanine Reversible Transport via Proton Symport (ALAt2r)
   L-alanine [extracellular space] + H+ [extracellular space] <=> L-alanine [cytosol] + H+ [cytosol]
   MetaNetX MNXR95704

80. Glucuronate transport in via proton symport 4-Hydroxyalprazolam Glucuronide (ALPZ_4OH_GLCt2)
   4-Hydroxyalprazolam Glucuronide [extracellular space] + H+ [extracellular space] => 4-Hydroxyalprazolam Glucuronide [cytosol] + H+ [cytosol]

81. beta-glucuronidase reaction product export 4-Hydroxyalprazolam (ALPZ_4OHte)
   4-Hydroxyalprazolam [cytosol] => 4-Hydroxyalprazolam [extracellular space]

82. Glucuronate transport in via proton symport Alpha-Hydroxyalprazolam Glucuronide (ALPZ_AOH_GLCt2)
   Alpha-Hydroxyalprazolam Glucuronide [extracellular space] + H+ [extracellular space] => Alpha-Hydroxyalprazolam Glucuronide [cytosol] + H+ [cytosol]

83. beta-glucuronidase reaction product export Alpha-Hydroxyalprazolam (ALPZ_AOHte)
   Alpha-Hydroxyalprazolam [cytosol] => Alpha-Hydroxyalprazolam [extracellular space]

84. Glucuronate transport in via proton symport Desmethylalfentanil Glucuronide (AM14 Glucuronide) (AM14_GLCt2)
   Desmethylalfentanil Glucuronide (AM14 Glucuronide) [extracellular space] + H+ [extracellular space] => Desmethylalfentanil Glucuronide (AM14 Glucuronide) [cytosol] + H+ [cytosol]

85. beta-glucuronidase reaction product export Desmethylalfentanil (AM14) (AM14te)
   Desmethylalfentanil (AM14) [cytosol] => Desmethylalfentanil (AM14) [extracellular space]

86. beta-glucuronidase reaction product export AM1c (cyclosporine) (AM1CCSte)
   AM1c (cyclosporine) [cytosol] => AM1c (cyclosporine) [extracellular space]

87. Glucuronate transport in via proton symport AM1c-glucuronide (cyclosporine) (AM1CGLCt2)
   AM1c-glucuronide (cyclosporine) [extracellular space] + H+ [extracellular space] => AM1c-glucuronide (cyclosporine) [cytosol] + H+ [cytosol]

88. Glucuronate transport in via proton symport N-(4-Hydroxyphenyl)Propanamide Glucuronide (AM5 Glucuronide) (AM5_GLCt2)
   N-(4-Hydroxyphenyl)Propanamide Glucuronide (AM5 Glucuronide) [extracellular space] + H+ [extracellular space] => N-(4-Hydroxyphenyl)Propanamide Glucuronide (AM5 Glucuronide) [cytosol] + H+ [cytosol]

89. beta-glucuronidase reaction product export N-(4-Hydroxyphenyl)Propanamide (AM5) (AM5te)
   N-(4-Hydroxyphenyl)Propanamide (AM5) [cytosol] => N-(4-Hydroxyphenyl)Propanamide (AM5) [extracellular space]

90. Glucuronate transport in via proton symport Desmethylnoralfentanil Glucuronide (AM6 Glucuronide) (AM6_GLCt2)
   Desmethylnoralfentanil Glucuronide (AM6 Glucuronide) [extracellular space] + H+ [extracellular space] => Desmethylnoralfentanil Glucuronide (AM6 Glucuronide) [cytosol] + H+ [cytosol]

91. beta-glucuronidase reaction product export Desmethylnoralfentanil (AM6) (AM6te)
   Desmethylnoralfentanil (AM6) [cytosol] => Desmethylnoralfentanil (AM6) [extracellular space]

92. Glucuronate transport in via proton symport Carboxylamiodarone Glucuronide (M19) (AMIO_C_GLCt2)
   Carboxylamiodarone Glucuronide (M19) [extracellular space] + H+ [extracellular space] => Carboxylamiodarone Glucuronide (M19) [cytosol] + H+ [cytosol]

93. beta-glucuronidase reaction product export Carboxylamiodarone (M12) (AMIO_Cte)
   Carboxylamiodarone (M12) [cytosol] => Carboxylamiodarone (M12) [extracellular space]

94. Glucuronate transport in via proton symport Amiodarone Glucuronide (M16) (AMIO_GLCt2)
   Amiodarone Glucuronide (M16) [extracellular space] + H+ [extracellular space] => Amiodarone Glucuronide (M16) [cytosol] + H+ [cytosol]

95. beta-glucuronidase reaction product export Amiodarone (AMIOte)
   Amiodarone [cytosol] => Amiodarone [extracellular space]

96. Glucuronate transport in via proton symport Amantadine M6 Glucuronide (AMNTD_M6_GLCt2)
   Amantadine M6 Glucuronide [extracellular space] + H+ [extracellular space] => Amantadine M6 Glucuronide [cytosol] + H+ [cytosol]

97. beta-glucuronidase reaction product export Oxidation Product Of M3 M6 (AMNTD_M6te)
   Oxidation Product Of M3 M6 [cytosol] => Oxidation Product Of M3 M6 [extracellular space]

98. Glucuronate transport in via proton symport 4-Aminobenzoylglycine Glucuronide (AMN_B_GLY_GLCt2)
   4-Aminobenzoylglycine Glucuronide [extracellular space] + H+ [extracellular space] => 4-Aminobenzoylglycine Glucuronide [cytosol] + H+ [cytosol]

99. beta-glucuronidase reaction product export 4-Aminobenzoylglycine (AMN_B_GLYte)
   4-Aminobenzoylglycine [cytosol] => 4-Aminobenzoylglycine [extracellular space]

100. arbutin transport via PEP:Pyr PTS (ARBTpts)
   Arbutin [extracellular space] + Phosphoenolpyruvate [cytosol] => Arbutin 6-phosphate [cytosol] + Pyruvate [cytosol]
   Genes: SAG0091_RS118045 and unknown gene and SAG0091_RS118045 and SAG0091_RS118045 and SAG0091_RS118200
   MetaNetX MNXR27756

101. L-arabinose transport via ABC system (ARBabc), EC 3.6.3.17
   L-arabinose [extracellular space] + ATP [cytosol] + H2O [cytosol] => ADP [cytosol] + L-arabinose [cytosol] + H+ [cytosol] + phosphate [cytosol]
   Genes: SAG0091_RS119565
   MetaNetX MNXR774

102. L-arginine transport via ABC system (ARGabc), EC 3.6.3.21
   L-arginine [extracellular space] + ATP [cytosol] + H2O [cytosol] => ADP [cytosol] + L-arginine [cytosol] + H+ [cytosol] + phosphate [cytosol]
   Genes: 1154824.3.1423_30.peg
   MetaNetX MNXR785

103. Y+Lat2 Utilized Transport (r1667)
   L-arginine [extracellular space] + Ornithine [cytosol] <=> L-arginine [cytosol] + Ornithine [extracellular space]
   Genes: 1154824.3.1046.peg or 1154824.3.1115.peg
   MetaNetX MNXR30738

104. L arginine transport in via proton symport (ARGt2)
   L-arginine [extracellular space] + H+ [extracellular space] => L-arginine [cytosol] + H+ [cytosol]
   MetaNetX MNXR786

105. arsenobetaine transport in via ABC system (ARSENBabc)
   Arsenobetaine [extracellular space] + ATP [cytosol] + H2O [cytosol] => ADP [cytosol] + Arsenobetaine [cytosol] + H+ [cytosol] + phosphate [cytosol]
   Genes: SAG0091_RS119935 and SAG0091_RS119935 and SAG0091_RS119930
   MetaNetX MNXR79898

106. L-asparagine reversible transport via proton symport (ASNt2r)
   L-asparagine [extracellular space] + H+ [extracellular space] <=> L-asparagine [cytosol] + H+ [cytosol]
   MetaNetX MNXR849

107. L-aspartate reversible transport via proton symport (ASPt2r)
   L-aspartate [extracellular space] + H+ [extracellular space] <=> L-aspartate [cytosol] + H+ [cytosol]
   MetaNetX MNXR873

108. beta-glucuronidase reaction product export atorvastatin-acid (ATVACIDte)
   atorvastatin-acid [cytosol] => atorvastatin-acid [extracellular space]

109. Glucuronate transport in via proton symport atorvastatin-acyl-glucuronide / G2 (ATVACYLGLUCt2)
   atorvastatin-acyl-glucuronide / G2 [extracellular space] + H+ [extracellular space] => atorvastatin-acyl-glucuronide / G2 [cytosol] + H+ [cytosol]

110. Glucuronate transport in via proton symport atorvastatin-ether-glucuronide -G1 (ATVETHGLUCt2)
   atorvastatin-ether-glucuronide -G1 [extracellular space] + H+ [extracellular space] => atorvastatin-ether-glucuronide -G1 [cytosol] + H+ [cytosol]

111. Glucuronate transport in via proton symport atorvastatin-lactone-ether-glucuronide / G3 (ATVLACGLUCt2)
   atorvastatin-lactone-ether-glucuronide / G3 [extracellular space] + H+ [extracellular space] => atorvastatin-lactone-ether-glucuronide / G3 [cytosol] + H+ [cytosol]

112. beta-glucuronidase reaction product export atorvastatin-lactone (ATVLACte)
   atorvastatin-lactone [cytosol] => atorvastatin-lactone [extracellular space]

113. Glucuronate transport in via proton symport Bis-(P-Hydroxy-Phenyl)-Pyridyl-2-Methane Glucuronide (BHPM_GLCt2)
   Bis-(P-Hydroxy-Phenyl)-Pyridyl-2-Methane Glucuronide [extracellular space] + H+ [extracellular space] => Bis-(P-Hydroxy-Phenyl)-Pyridyl-2-Methane Glucuronide [cytosol] + H+ [cytosol]

114. beta-glucuronidase reaction product export (Bis-(P-Hydroxyphenyl)-Pyridyl-2-Methane (BHPMte)
   (Bis-(P-Hydroxyphenyl)-Pyridyl-2-Methane [cytosol] => (Bis-(P-Hydroxyphenyl)-Pyridyl-2-Methane [extracellular space]

115. beta-glucuronidase reaction product export BILR 355 (BILR_355te)
   BILR 355 [cytosol] => BILR 355 [extracellular space]

116. Glucuronate transport in via proton symport BILR M10 (BILR_M10t2)
   BILR M10 [extracellular space] + H+ [extracellular space] => BILR M10 [cytosol] + H+ [cytosol]

117. Glucuronate transport in via proton symport BILR M12 (BILR_M12t2)
   BILR M12 [extracellular space] + H+ [extracellular space] => BILR M12 [cytosol] + H+ [cytosol]

118. beta-glucuronidase reaction product export BILR M14 (BILR_M14te)
   BILR M14 [cytosol] => BILR M14 [extracellular space]

119. Glucuronate transport in via proton symport BILR M15 (BILR_M15t2)
   BILR M15 [extracellular space] + H+ [extracellular space] => BILR M15 [cytosol] + H+ [cytosol]

120. Glucuronate transport in via proton symport BILR M16 (BILR_M16t2)
   BILR M16 [extracellular space] + H+ [extracellular space] => BILR M16 [cytosol] + H+ [cytosol]

121. beta-glucuronidase reaction product export BILR M7 (BILR_M7te)
   BILR M7 [cytosol] => BILR M7 [extracellular space]

122. Glucuronate transport in via proton symport Bosentan Glucuronide (BSN_GLCt2)
   Bosentan Glucuronide [extracellular space] + H+ [extracellular space] => Bosentan Glucuronide [cytosol] + H+ [cytosol]

123. beta-glucuronidase reaction product export Bosentan (BSNte)
   Bosentan [cytosol] => Bosentan [extracellular space]

124. Biotin transport via ABC system (BTNabc)
   ATP [cytosol] + Biotin [extracellular space] + H2O [cytosol] => ADP [cytosol] + Biotin [cytosol] + H+ [cytosol] + phosphate [cytosol]
   Genes: 1154824.3.1592_16.peg or 1154824.3.258_16.peg
   MetaNetX MNXR27598

125. Glucuronate transport in via proton symport Benzoic Acid Glucuronide (BZ_GLCt2)
   Benzoic Acid Glucuronide [extracellular space] + H+ [extracellular space] => Benzoic Acid Glucuronide [cytosol] + H+ [cytosol]

126. beta-glucuronidase reaction product export Benzoate (BZte)
   benzoate [cytosol] => benzoate [extracellular space]

127. Glucuronate transport in via proton symport (in),S-carboxy ibuprofen glucuronide (CARIBUPGLU_St2)
   S-carboxy ibuprofen glucuronide [extracellular space] + H+ [extracellular space] => S-carboxy ibuprofen glucuronide [cytosol] + H+ [cytosol]

128. beta-glucuronidase reaction product export,S-carboxy ibuprofen (CARIBUP_Ste)
   S-carboxy ibuprofen [cytosol] => S-carboxy ibuprofen [extracellular space]

129. Calcium transport via proton antiport, irreversible (CAt4i)
   calcium(2+) [extracellular space] + H+ [cytosol] => calcium(2+) [cytosol] + H+ [extracellular space]
   MetaNetX MNXR1036

130. Glucuronate transport in via proton symport Carbamazepine Glucuronide (CBZ_GLCt2)
   Carbamazepine Glucuronide [extracellular space] + H+ [extracellular space] => Carbamazepine Glucuronide [cytosol] + H+ [cytosol]

131. beta-glucuronidase reaction product export Carbamazepine (CBZte)
   Carbamazepine [cytosol] => Carbamazepine [extracellular space]

132. Glucuronate transport in via proton symport CD6168 Glucuronide (CD6168_GLCt2)
   CD6168 Glucuronide [extracellular space] + H+ [extracellular space] => CD6168 Glucuronide [cytosol] + H+ [cytosol]

133. beta-glucuronidase reaction product export CD6168 (CD6168te)
   CD6168 [cytosol] => CD6168 [extracellular space]

134. cellobiose transport via PEPPyr PTS (CELBpts)
   cellobiose [extracellular space] + Phosphoenolpyruvate [cytosol] => 6-Phospho-beta-D-glucosyl-(1,4)-D-glucose [cytosol] + Pyruvate [cytosol]
   Genes: (SAG0091_RS112900 and SAG0091_RS112910) or SAG0091_RS112905
   MetaNetX MNXR66727

135. L-cysteinylglycine transport via ABC system (CGLYabc)
   ATP [cytosol] + L-cysteinylglycine [extracellular space] + H2O [cytosol] => ADP [cytosol] + L-cysteinylglycine [cytosol] + H+ [cytosol] + phosphate [cytosol]
   Genes: SAG0091_RS113140 or (SAG0091_RS113130 or SAG0091_RS115105) or (SAG0091_RS113135 or SAG0091_RS115110) or (SAG0091_RS113120 or SAG0091_RS116845)
   MetaNetX MNXR1130

136. Glucuronate transport in via proton symport Chloramphenicol 3-Glucuronide (CHLPHNCL_GLCt2)
   Chloramphenicol 3-Glucuronide [extracellular space] + H+ [extracellular space] => Chloramphenicol 3-Glucuronide [cytosol] + H+ [cytosol]

137. beta-glucuronidase reaction product export Chloramphenicol (CHLPHNCLte)
   Chloramphenicol [cytosol] => Chloramphenicol [extracellular space]

138. choline transport via ABC system (CHLabc)
   ATP [cytosol] + Choline [extracellular space] + H2O [cytosol] => ADP [cytosol] + Choline [cytosol] + H+ [cytosol] + phosphate [cytosol]
   Genes: SAG0091_RS116380 and SAG0091_RS116395 and SAG0091_RS116390 and SAG0091_RS116385
   MetaNetX MNXR1145

139. Choline ABC transport (CHOLabc)
   ATP [cytosol] + Choline sulfate [extracellular space] + H2O [cytosol] => ADP [cytosol] + Choline sulfate [cytosol] + H+ [cytosol] + phosphate [cytosol]
   Genes: SAG0091_RS116390 and SAG0091_RS116385 and SAG0091_RS116395 and SAG0091_RS116380
   MetaNetX MNXR1157

140. Glucuronate transport in via proton symport Carboxycelecoxib Glucuronide (CLCXB_C_GLCt2)
   Carboxycelecoxib Glucuronide [extracellular space] + H+ [extracellular space] => Carboxycelecoxib Glucuronide [cytosol] + H+ [cytosol]

141. beta-glucuronidase reaction product export Carboxycelecoxib (CLCXB_Cte)
   Carboxycelecoxib [cytosol] => Carboxycelecoxib [extracellular space]

142. Glucuronate transport in via proton symport Celecoxib Glucuronide (CLCXB_GLCt2)
   Celecoxib Glucuronide [extracellular space] + H+ [extracellular space] => Celecoxib Glucuronide [cytosol] + H+ [cytosol]

143. beta-glucuronidase reaction product export Celecoxib (CLCXBte)
   Celecoxib [cytosol] => Celecoxib [extracellular space]

144. beta-glucuronidase reaction product export Clopidogrel Carboxylic Acid (CLOBI_Cte)
   Clopidogrel Carboxylic Acid [cytosol] => Clopidogrel Carboxylic Acid [extracellular space]

145. Glucuronate transport in via proton symport Clopidogrel Acyl-Beta-D-Glucuronide (CLOBI_GLCt2)
   Clopidogrel Acyl-Beta-D-Glucuronide [extracellular space] + H+ [extracellular space] => Clopidogrel Acyl-Beta-D-Glucuronide [cytosol] + H+ [cytosol]

146. CO2 Transporter via Diffusion (CO2t)
   CO2 [extracellular space] <=> CO2 [cytosol]
   MetaNetX MNXR96810

147. cobalt transport in/out via permease (no H+) (COBALTt5)
   Co2+ [cytosol] <=> Co2+ [extracellular space]
   Genes: SAG0091_RS111705 or SAG0091_RS0110180 or SAG0091_RS112185
   MetaNetX MNXR82021

148. L-carnitine transport via ABC system (CRNabc)
   ATP [cytosol] + L-Carnitine [extracellular space] + H2O [cytosol] => ADP [cytosol] + L-Carnitine [cytosol] + H+ [cytosol] + phosphate [cytosol]
   Genes: SAG0091_RS116380 and SAG0091_RS116395 and SAG0091_RS116390 and SAG0091_RS116385
   MetaNetX MNXR93923

149. beta-glucuronidase reaction product export cerivastatin-M1 (CRVSM1te)
   cerivastatin-M1 [cytosol] => cerivastatin-M1 [extracellular space]

150. beta-glucuronidase reaction product export cerivastatin-M23 (CRVSM23te)
   cerivastatin-M23 [cytosol] => cerivastatin-M23 [extracellular space]

151. Crotono-betaine ABC transport (CTBTabc)
   ATP [cytosol] + crotonobetaine [extracellular space] + H2O [cytosol] => ADP [cytosol] + crotonobetaine [cytosol] + H+ [cytosol] + phosphate [cytosol]
   Genes: SAG0091_RS119935 and SAG0091_RS119935 and SAG0091_RS119930
   MetaNetX MNXR1315

152. Glucuronate transport in via proton symport cerivastatin-M1-glucuronide (CVM1GLUCt2)
   cerivastatin-M1-glucuronide [extracellular space] + H+ [extracellular space] => cerivastatin-M1-glucuronide [cytosol] + H+ [cytosol]

153. Glucuronate transport in via proton symport cerivastatin-M23-glucuronide (CVM23GLUCt2)
   cerivastatin-M23-glucuronide [extracellular space] + H+ [extracellular space] => cerivastatin-M23-glucuronide [cytosol] + H+ [cytosol]

154. L-cysteine transport via ABC system (CYSabc), EC 3.6.3.21
   ATP [cytosol] + L-cysteine [extracellular space] + H2O [cytosol] => ADP [cytosol] + L-cysteine [cytosol] + H+ [cytosol] + phosphate [cytosol]
   Genes: 1154824.3.1492_20.peg or 1154824.3.1493_19.peg or 1154824.3.1779_19.peg
   MetaNetX MNXR1366

155. Glucuronate transport in via proton symport Deaminated Amiodarone Glucuronide (M14) (DAA_GLCt2)
   Deaminated Amiodarone Glucuronide (M14) [extracellular space] + H+ [extracellular space] => Deaminated Amiodarone Glucuronide (M14) [cytosol] + H+ [cytosol]